One subsystem of Path2Models BMID000000141675, a genome-scale metabolic model of Streptomyces sp. SirexAA-E: 1 reaction and 2 genes.
The model assigns no subsystems; reactions are grouped by the KEGG pathway of their KEGG reaction, so a group may be only a fragment of its pathway. Arrows are two-way because the pipeline did not curate directions.

reaction | equation | compartment | EC | gene rule | PMID
(1S,2R)-1-C-(indol-3-yl)glycerol 3-phosphate D-glyceraldehyde-3-phosphate-lyase | indole + D-glyceraldehyde 3-phosphate <-> (1S,2R)-1-C-(indol-3-yl)glycerol 3-phosphate(2-) | intracellular | 4.1.2.8, 4.2.1.20 | SACTE_1461 or MetaCyc_GHMW_1477_MONOMER | -

Genes: SACTE_1461, MetaCyc_GHMW_1477_MONOMER

Subsystem: Benzoxazinoid biosynthesis